Arachidonic acid metabolism in Erythrobacter litoralis (strain HTCC2594)
Subsystem of Path2Models BMID000000141176, a genome-scale metabolic model of Erythrobacter litoralis (strain HTCC2594). It holds 4 reactions and 3 genes.
The model assigns no subsystems; reactions are grouped by the KEGG pathway of their KEGG reaction, so a group may be only a fragment of its pathway. Arrows are two-way because the pipeline did not curate directions.

1. Glutathione: 15-HPETE oxidoreductase, EC 1.11.1.9
   15(S)-HPETE(1-) + 2 glutathione ⇌ glutathione disulfide(2-) + H2O + 15(S)-HETE(1-)  (intracellular)
   Genes: ELI_06990

2. Glutathione: 5-HPETE oxidoreductase, EC 1.11.1.9
   2 glutathione + 5(S)-HPTE ⇌ glutathione disulfide(2-) + H2O + 5-hydroxy-6E,8Z,11Z,14Z-icosatetraenoate  (intracellular)
   Genes: ELI_06990

3. (5-Glutamyl)-peptide:amino-acid 5-glutamyltransferase, EC 2.3.2.2
   H(+) + an L-amino acid + leukotriene C4 ⇌ 5-L-glutamyl amino acid + leukotriene D4  (intracellular)
   Genes: ELI_12820

4. R05055, EC 2.3.2.-, 2.3.2.2, 3.4.13.19, 3.4.14.6
   H2O + leukotriene D4 ⇌ leukotriene E4(1-) + glycine  (intracellular)
   Genes: MetaCyc_GHLE_2758_MONOMER